lane122s000536_megahit (franciscozorrilla/soil_auxo): Phosphate and sulfur
Organism: an organism or community that the file does not name
7 reactions and 1 gene.
The model file names no subsystems; reactions are grouped by the subsystem or pathway that their identifiers have in BiGG, VMH, KEGG or MetaCyc, so a group may be only a fragment of its pathway.

reaction | equation | compartment | EC | gene rule | PMID
FMN dependent monooxygenase  ethanesulfonate | Ethanesulfonate + Flavin mononucleotide reduced C17H21N4O9P + O2 → Acetaldehyde + FMN C17H19N4O9P + H2O + H+ + Sulfite | cytosol | - | k141_191_flag_0_multi_187_9904_len_467785_33 | -
FMN dependent monooxygenase  butanesulfonate | Butanesulfonate + Flavin mononucleotide reduced C17H21N4O9P + O2 → Butanal + FMN C17H19N4O9P + H2O + H+ + Sulfite | cytosol | - | k141_191_flag_0_multi_187_9904_len_467785_33 | -
FMN dependent monooxygenase  hexanesulfonate | Flavin mononucleotide reduced C17H21N4O9P + Hexanesulfonate + O2 → FMN C17H19N4O9P + H2O + H+ + Hexanal + Sulfite | cytosol | - | k141_191_flag_0_multi_187_9904_len_467785_33 | -
FMN dependent monooxygenase  taurine | Flavin mononucleotide reduced C17H21N4O9P + O2 + Taurine → Aminoacetaldehyde C2H5NO + FMN C17H19N4O9P + H2O + H+ + Sulfite | cytosol | - | k141_191_flag_0_multi_187_9904_len_467785_33 | -
FMN dependent monooxygenase  sulfoacetate | Flavin mononucleotide reduced C17H21N4O9P + O2 + Sulfoacetate → FMN C17H19N4O9P + Glyoxylate + H2O + H+ + Sulfite | cytosol | - | k141_191_flag_0_multi_187_9904_len_467785_33 | -
FMN dependent monooxygenase  isethionate | Flavin mononucleotide reduced C17H21N4O9P + Isethionate + O2 → FMN C17H19N4O9P + Glycolaldehyde + H2O + H+ + Sulfite | cytosol | - | k141_191_flag_0_multi_187_9904_len_467785_33 | -
FmnRD dependent monooxygenase  methanesulfonate | Flavin mononucleotide reduced C17H21N4O9P + Methanesulfonate + O2 → Formaldehyde + FMN C17H19N4O9P + H2O + H+ + Sulfite | cytosol | - | k141_191_flag_0_multi_187_9904_len_467785_33 | -